LPL_AU2 (Devlin-Moyer/macaw): map00240
Organism: Lactiplantibacillus plantarum WCFS1
64 reactions and 36 genes.

1. 5'-nucleotidase (XMP) (NTD10), EC 3.1.3.5
   Xanthosine 5'-phosphate + H2O -> Xanthosine + Phosphate  (cytosol)
   Genes: lp_3400

2. Purine-nucleoside phosphorylase (Xanthosine) (PUNP7), EC 2.4.2.-, 2.4.2.1
   Xanthosine + Phosphate <-> Alpha-D-Ribose 1-phosphate + Xanthine  (cytosol)
   Genes: lp_0125

3. Purine-nucleoside phosphorylase (Adenosine) (PUNP1), EC 2.4.2.1
   Phosphate + Adenosine <-> Adenine + Alpha-D-Ribose 1-phosphate  (cytosol)
   Genes: lp_0125

4. Purine-nucleoside phosphorylase (Deoxyadenosine) (PUNP2), EC 2.4.2.1
   Deoxyadenosine + Phosphate <-> 2-Deoxy-D-ribose 1-phosphate + Adenine  (cytosol)
   Genes: lp_0125

5. Purine-nucleoside phosphorylase (Deoxyinosine) (PUNP6), EC 2.4.2.1, 2.4.2.4
   Deoxyinosine + Phosphate <-> 2-Deoxy-D-ribose 1-phosphate + Hypoxanthine  (cytosol)
   Genes: lp_0125

6. Purine-nucleoside phosphorylase (Deoxyguanosine) (PUNP4), EC 2.4.2.1, 2.4.2.4
   Deoxyguanosine + Phosphate <-> 2-Deoxy-D-ribose 1-phosphate + Guanine  (cytosol)
   Genes: lp_0125

7. Deoxyuridine phosphorylase (DURIPP), EC 2.4.2.1, 2.4.2.2, 2.4.2.3
   Deoxyuridine + Phosphate <-> Uracil + 2-Deoxy-D-ribose 1-phosphate  (cytosol)
   Genes: lp_0125

8. Uracil phosphoribosyltransferase (UPPRT), EC 2.4.2.9
   5-Phospho-alpha-D-ribose 1-diphosphate + Uracil -> UMP C9H11N2O9P + Diphosphate  (cytosol)
   Genes: (lp_1782) or (lp_2704) or (lp_2374)

9. UMP kinase (UMPK), EC 2.7.4.14, 2.7.4.22, 2.7.4.4
   ATP C10H12N5O13P3 + UMP C9H11N2O9P <-> ADP C10H12N5O10P2 + UDP C9H11N2O12P2  (cytosol)
   Genes: (lp_1883) or (lp_2053)

10. Ribonucleoside-diphosphate reductase (UDP) (RNDR4), EC 1.17.4.1
   Reduced thioredoxin + UDP C9H11N2O12P2 -> Oxidized thioredoxin + DUDP C9H11N2O11P2 + H2O  (cytosol)
   Genes: lp_0692 and lp_0693

11. Nucleoside-diphosphate kinase (ATP:dUDP) (NDPK6), EC 2.7.4.6
   DUDP C9H11N2O11P2 + ATP C10H12N5O13P3 <-> ADP C10H12N5O10P2 + DUTP C9H11N2O14P3  (cytosol)
   Genes: lp_0242

12. DUTP diphosphatase (DUTPDP), EC 3.6.1.-, 3.6.1.23, 3.6.1.9
   DUTP C9H11N2O14P3 + H2O -> Diphosphate + DUMP C9H11N2O8P + H+  (cytosol)
   Genes: lp_0604

13. 5'-nucleotidase (dUMP) (NTD1), EC 3.1.3.5, 3.1.3.89
   DUMP C9H11N2O8P + H2O -> Deoxyuridine + Phosphate  (cytosol)
   Genes: lp_3400

14. Deoxyuridine kinase (ATP:Deoxyuridine) (DURIK1), EC 2.7.1.145, 2.7.1.21
   ATP C10H12N5O13P3 + Deoxyuridine -> H+ + ADP C10H12N5O10P2 + DUMP C9H11N2O8P  (cytosol)
   Genes: lp_2379

15. Thymidylate synthase (TMDS), EC 2.1.1.45
   DUMP C9H11N2O8P + 5,10-Methylenetetrahydrofolate -> 7,8-Dihydrofolate + DTMP C10H13N2O8P  (cytosol)
   Genes: lp_1870

16. 5'-nucleotidase (dTMP) (NTD5), EC 3.1.3.35, 3.1.3.5, 3.1.3.89
   DTMP C10H13N2O8P + H2O -> Thymidine C10H14N2O5 + Phosphate  (cytosol)
   Genes: lp_3400

17. Thymidine kinase (ATP:thymidine) (TMDK1), EC 2.7.1.145, 2.7.1.21
   ATP C10H12N5O13P3 + Thymidine C10H14N2O5 -> ADP C10H12N5O10P2 + DTMP C10H13N2O8P + H+  (cytosol)
   Genes: lp_2379

18. DTMP kinase (DTMPK), EC 2.7.4.12, 2.7.4.13, 2.7.4.9
   DTMP C10H13N2O8P + ATP C10H12N5O13P3 <-> DTDP C10H13N2O11P2 + ADP C10H12N5O10P2  (cytosol)
   Genes: lp_0703

19. Nucleoside-diphosphate kinase (ATP:dTDP) (NDPK4), EC 2.7.4.6
   ATP C10H12N5O13P3 + DTDP C10H13N2O11P2 <-> ADP C10H12N5O10P2 + DTTP C10H13N2O14P3  (cytosol)
   Genes: lp_0242

20. DCMP deaminase (DCMPDA), EC 3.5.4.12
   H+ + H2O + DCMP C9H12N3O7P <-> DUMP C9H11N2O8P + Ammonium  (cytosol)
   Genes: lp_2130

21. Uridylate kinase (dUMP) (URIDK2r), EC 2.7.4.13, 2.7.4.4, 2.7.4.9
   ATP C10H12N5O13P3 + DUMP C9H11N2O8P <-> ADP C10H12N5O10P2 + DUDP C9H11N2O11P2  (cytosol)
   Genes: lp_2053

22. Nucleoside-diphosphate kinase (ATP:UDP) (NDPK2), EC 2.7.4.6
   ATP C10H12N5O13P3 + UDP C9H11N2O12P2 <-> ADP C10H12N5O10P2 + UTP C9H11N2O15P3  (cytosol)
   Genes: lp_0242

23. Ribonucleoside triphosphate reductase  UTP (RNTR4), EC 1.17.4.2
   Reduced thioredoxin + UTP C9H11N2O15P3 -> DUTP C9H11N2O14P3 + H2O + Oxidized thioredoxin  (cytosol)
   Genes: (lp_2932) or (lp_2673)

24. CTP synthase (glutamine) (CTPS2), EC 6.3.4.2
   H2O + ATP C10H12N5O13P3 + UTP C9H11N2O15P3 + L-Glutamine -> 2 H+ + CTP C9H12N3O14P3 + L-Glutamate + ADP C10H12N5O10P2 + Phosphate  (cytosol)
   Genes: lp_0481

25. Nucleoside-diphosphate kinase (ATP:CDP) (NDPK3), EC 2.7.4.6
   CDP C9H12N3O11P2 + ATP C10H12N5O13P3 <-> ADP C10H12N5O10P2 + CTP C9H12N3O14P3  (cytosol)
   Genes: (lp_1897) or (lp_0242)

26. Ribonucleoside triphosphate reductase  CTP (RNTR3), EC 1.17.4.2
   CTP C9H12N3O14P3 + Reduced thioredoxin -> DCTP C9H12N3O13P3 + H2O + Oxidized thioredoxin  (cytosol)
   Genes: (lp_2932) or (lp_2673)

27. Nucleoside-diphosphate kinase (ATP:dCDP) (NDPK7), EC 2.7.4.6
   ATP C10H12N5O13P3 + DCDP C9H12N3O10P2 <-> ADP C10H12N5O10P2 + DCTP C9H12N3O13P3  (cytosol)
   Genes: lp_0242

28. CTP synthase  NH3 (CTPS1), EC 6.3.4.2
   ATP C10H12N5O13P3 + Ammonium + UTP C9H11N2O15P3 -> CTP C9H12N3O14P3 + 2 H+ + Phosphate + ADP C10H12N5O10P2  (cytosol)
   Genes: lp_0481

29. 5'-nucleotidase (UMP) (NTD2), EC 3.1.3.5
   H2O + UMP C9H11N2O9P -> Uridine + Phosphate  (cytosol)
   Genes: lp_3400

30. Uridine kinase (ITP:Uridine) (URIK3), EC 2.7.1.48
   ITP C10H11N4O14P3 + Uridine -> H+ + IDP C10H11N4O11P2 + UMP C9H11N2O9P  (cytosol)
   Genes: lp_1562

31. Nucleoside diphosphate kinase  ATPIDP (NDPK9), EC 2.7.4.6
   ATP C10H12N5O13P3 + IDP C10H11N4O11P2 <-> ITP C10H11N4O14P3 + ADP C10H12N5O10P2  (cytosol)
   Genes: lp_0242

32. ITP:cytidine 5'-phosphotransferase (ITCY), EC 2.7.1.48
   Cytidine + ITP C10H11N4O14P3 -> CMP C9H12N3O8P + H+ + IDP C10H11N4O11P2  (cytosol)
   Genes: lp_1562

33. CMP deaminase (CMPDAi), EC 3.5.4.12
   H+ + H2O + CMP C9H12N3O8P -> Ammonium + UMP C9H11N2O9P  (cytosol)
   Genes: lp_2130

34. 5'-nucleotidase (CMP) (NTD4), EC 3.1.3.5, 3.1.3.91
   CMP C9H12N3O8P + H2O -> Cytidine + Phosphate  (cytosol)
   Genes: lp_3400

35. Cytidine kinase (GTP) (CYTDK2), EC 2.7.1.213, 2.7.1.48
   Cytidine + GTP C10H12N5O14P3 -> CMP C9H12N3O8P + GDP C10H12N5O11P2 + H+  (cytosol)
   Genes: lp_1562

36. Cytidylate kinase (CMP) (CYTK1), EC 2.7.4.14, 2.7.4.25
   CMP C9H12N3O8P + ATP C10H12N5O13P3 <-> ADP C10H12N5O10P2 + CDP C9H12N3O11P2  (cytosol)
   Genes: lp_1883

37. Ribonucleoside-diphosphate reductase (CDP) (RNDR3), EC 1.17.4.1
   CDP C9H12N3O11P2 + Reduced thioredoxin -> DCDP C9H12N3O10P2 + H2O + Oxidized thioredoxin  (cytosol)
   Genes: lp_0692 and lp_0693

38. Cytidylate kinase (dCMP) (CYTK2), EC 2.7.4.13, 2.7.4.14, 2.7.4.25
   ATP C10H12N5O13P3 + DCMP C9H12N3O7P <-> DCDP C9H12N3O10P2 + ADP C10H12N5O10P2  (cytosol)
   Genes: lp_1883

39. ATP:cytidine 5'-phosphotransferase (CYTDK1), EC 2.7.1.213, 2.7.1.48
   ATP C10H12N5O13P3 + Cytidine -> ADP C10H12N5O10P2 + CMP C9H12N3O8P + H+  (cytosol)
   Genes: lp_1562

40. Uridine kinase  ATPUridine (URIK1), EC 2.7.1.213, 2.7.1.48
   Uridine + ATP C10H12N5O13P3 -> H+ + ADP C10H12N5O10P2 + UMP C9H11N2O9P  (cytosol)
   Genes: lp_1562

41. Uridine kinase (GTP:Uridine) (URIK2), EC 2.7.1.48
   GTP C10H12N5O14P3 + Uridine -> GDP C10H12N5O11P2 + H+ + UMP C9H11N2O9P  (cytosol)
   Genes: lp_1562

42. Purine nucleoside phosphorylase (PNP), EC 2.4.2, 2.4.2.1
   Phosphate + N Ribosylnicotinamide C11H15N2O5 <-> Alpha-D-Ribose 1-phosphate + H+ + Nicotinamide  (cytosol)
   Genes: lp_0125

43. Ribonucleoside triphosphate reductase  GTP (RNTR2), EC 1.17.4.2
   Reduced thioredoxin + GTP C10H12N5O14P3 -> H2O + DGTP C10H12N5O13P3 + Oxidized thioredoxin  (cytosol)
   Genes: (lp_2932) or (lp_2673)

44. Nucleoside-diphosphate kinase (ATP:dGDP) (NDPK5), EC 2.7.4.6
   ATP C10H12N5O13P3 + DGDP C10H12N5O10P2 <-> ADP C10H12N5O10P2 + DGTP C10H12N5O13P3  (cytosol)
   Genes: lp_0242

45. Ribonucleoside-diphosphate reductase (ADP) (RNDR1), EC 1.17.4.1
   ADP C10H12N5O10P2 + Reduced thioredoxin -> Oxidized thioredoxin + H2O + DADP C10H12N5O9P2  (cytosol)
   Genes: lp_0692 and lp_0693

46. Nucleoside-diphosphate kinase (ATP:dADP) (NDPK8), EC 2.7.4.6
   ATP C10H12N5O13P3 + DADP C10H12N5O9P2 <-> ADP C10H12N5O10P2 + DATP C10H12N5O12P3  (cytosol)
   Genes: lp_0242

47. Carbamoyl-phosphate synthase (glutamine-hydrolysing) (CBPS), EC 6.3.5.5
   H2O + 2 ATP C10H12N5O13P3 + L-Glutamine + Bicarbonate -> Phosphate + 2 ADP C10H12N5O10P2 + Carbamoyl phosphate + L-Glutamate + 2 H+  (cytosol)
   Genes: (lp_0526 and lp_2701) or (lp_2700 and lp_2701) or (lp_1783 and lp_2700) or (lp_0527) or (lp_2701) or (lp_1783)

48. Aspartate carbamoyltransferase (ASPCT), EC 2.1.3.2
   L-Aspartate + Carbamoyl phosphate -> Phosphate + N-Carbamoyl-L-aspartate + H+  (cytosol)
   Genes: lp_2703

49. Dihydroorotase (DHORTS), EC 3.5.2.3
   (S)-Dihydroorotate + H2O <-> N-Carbamoyl-L-aspartate + H+  (cytosol)
   Genes: lp_2702

50. Inosine hydrolase (INSH), EC 3.2.2.1, 3.2.2.2, 3.2.2.8
   Inosine + H2O -> D-Ribose + Hypoxanthine  (cytosol)
   Genes: (lp_2591) or (lp_0363) or (lp_3615)

51. 5'-nucleotidase (dCMP) (NTD3), EC 3.1.3.5, 3.1.3.89
   DCMP C9H12N3O7P + H2O -> Deoxycytidine + Phosphate  (cytosol)
   Genes: lp_3400

52. Ribonucleoside-diphosphate reductase (GDP) (RNDR2), EC 1.17.4.1
   Reduced thioredoxin + GDP C10H12N5O11P2 -> DGDP C10H12N5O10P2 + H2O + Oxidized thioredoxin  (cytosol)
   Genes: lp_0692 and lp_0693

53. GTP diphosphohydrolase (GTPH1), EC 3.6.1.5
   GTP C10H12N5O14P3 + 2 H2O -> 2 H+ + GMP C10H12N5O8P + 2 Phosphate  (cytosol)
   Genes: lp_1987

54. 5'-nucleotidase (GMP) (NTD9), EC 3.1.3.5
   H2O + GMP C10H12N5O8P -> Guanosine + Phosphate  (cytosol)
   Genes: lp_3400

55. 5'-nucleotidase (dAMP) (NTD6), EC 3.1.3.5, 3.1.3.89
   H2O + DAMP C10H12N5O6P -> Phosphate + Deoxyadenosine  (cytosol)
   Genes: lp_3400

56. Orotate phosphoribosyltransferase (ORPT), EC 2.4.2.10
   Orotidine 5'-phosphate + Diphosphate <-> 5-Phospho-alpha-D-ribose 1-diphosphate + Orotate C5H3N2O4  (cytosol)
   Genes: lp_2697

57. Cytosine deaminase (CSND), EC 3.5.4.1
   Cytosine + H+ + H2O -> Ammonium + Uracil  (cytosol)
   Genes: lp_0696

58. 5'-nucleotidase (AMP) (NTD7), EC 3.1.3.5
   AMP C10H12N5O7P + H2O -> Adenosine + Phosphate  (cytosol)
   Genes: lp_3400

59. Adenosine kinase (ADNK1), EC 2.7.1.20, 2.7.1.74
   Adenosine + ATP C10H12N5O13P3 -> AMP C10H12N5O7P + ADP C10H12N5O10P2 + H+  (cytosol)
   Genes: (lp_1011) or (lp_1329)

60. Ribonucleoside triphosphate reductase  ATP (RNTR1), EC 1.17.4.2
   Reduced thioredoxin + ATP C10H12N5O13P3 -> DATP C10H12N5O12P3 + H2O + Oxidized thioredoxin  (cytosol)
   Genes: (lp_2932) or (lp_2673)

61. Nucleoside-diphosphate kinase (ATP:GDP) (NDPK1), EC 2.7.4.6
   ATP C10H12N5O13P3 + GDP C10H12N5O11P2 <-> GTP C10H12N5O14P3 + ADP C10H12N5O10P2  (cytosol)
   Genes: (lp_1897) or (lp_0242)

62. 5'-nucleotidase (dGMP) (NTD8), EC 3.1.3.5, 3.1.3.89
   DGMP C10H12N5O7P + H2O -> Deoxyguanosine + Phosphate  (cytosol)
   Genes: lp_3400

63. Orotidine-5'-phosphate decarboxylase (OMPDC), EC 4.1.1.23
   H+ + Orotidine 5'-phosphate -> CO2 + UMP C9H11N2O9P  (cytosol)
   Genes: lp_2698

64. 5-Methylcytosine aminohydrolase (MCSNAH), EC 3.5.4.1
   H+ + 5-Methylcytosine + H2O <-> Ammonium + Thymine C5H6N2O2  (cytosol)
   Genes: lp_0696